Citric acid cycle in Escherichia coli P0304777 2
Subsystem of AGORA2 Escherichia coli P0304777 2, a genome-scale metabolic model of Escherichia coli P0304777 2, version 2.01. It holds 25 reactions and 34 genes.

1. aconitase (half-reaction A, Citrate hydro-lyase), EC 4.2.1.3
   Citrate <-> cis-Aconitate + H2O  (cytosol)
   Genes: ECP03047772_RS02815 or (ECP03047772_RS08410 and ECP03047772_RS08410)
   MetaNetX MNXR443

2. aconitase (half-reaction B, Isocitrate hydro-lyase), EC 4.2.1.3
   cis-Aconitate + H2O <-> Isocitrate  (cytosol)
   Genes: ECP03047772_RS02815 or (ECP03047772_RS08410 and ECP03047772_RS08410)
   MetaNetX MNXR30609

3. isocitrate dehydrogenase NAD irreversible
   Isocitrate + NAD+ -> 2-Oxoglutarate + CO2 + NADH  (cytosol)

4. 2-oxoglutarate dehydrogenase, EC 1.2.4.2
   2-Oxoglutarate + H+ + Thiamine diphosphate -> 3-Carboxy-1-hydroxypropyl-ThPP + CO2  (cytosol)
   Genes: 1116164.3.2824_11.peg or 1116164.3.2825_12.peg or 1116164.3.513_13.peg
   MetaNetX MNXR70375

5. 3-Carboxy-1-hydroxypropyl-ThPP:lipoamide, EC 1.2.4.2
   3-Carboxy-1-hydroxypropyl-ThPP + lipoamide <-> S-Succinyldihydrolipoamide + Thiamine diphosphate  (cytosol)
   Genes: 1116164.3.2824_11.peg or 1116164.3.2825_12.peg or 1116164.3.513_13.peg
   MetaNetX MNXR79613

6. Isocitrate Dehydrogenase (NADP), EC 1.1.1.42
   Isocitrate + NADP+ -> 2-Oxoglutarate + CO2 + NADPH  (cytosol)
   Genes: 1116164.3.1417_7.peg

7. Isocitrate lyase, EC 4.1.3.1
   Isocitrate -> glyoxylate + Succinate  (cytosol)
   Genes: 1116164.3.4619_41.peg
   MetaNetX MNXR31733

8. succinate dehydrogenase
   FAD + Succinate -> FADH2 + Fumarate  (cytosol)

9. fumarate reductase, EC 1.3.99.1
   Fumarate + Menaquinol 8 -> Menaquinone 8 + Succinate  (cytosol)
   Genes: 1116164.3.4780_26.peg or 1116164.3.4781_24.peg
   MetaNetX MNXR26704

10. Malate dehydrogenase (menaquinone 8 as acceptor), EC 1.1.5.4
   L-malate + Menaquinone 8 -> Menaquinol 8 + Oxaloacetate  (cytosol)
   Genes: 1116164.3.2625_40.peg
   MetaNetX MNXR26688

11. Malate Dehydrogenase, EC 1.1.1.299, 1.1.1.37
   L-malate + NAD+ <-> H+ + NADH + Oxaloacetate  (cytosol)
   Genes: 1116164.3.1070_38.peg or 1116164.3.3756_38.peg
   Rhea 21435; KEGG R00342; MetaNetX MNXR101439

12. Oxaloacetate synthase, reversible, EC 2.3.3.1, 2.3.3.3, 4.1.3.7
   Citrate + CoA + H+ <-> Acetyl-CoA + H2O + Oxaloacetate  (cytosol)
   Genes: 1116164.3.2817.peg
   MetaNetX MNXR1298

13. phosphoenolpyruvate carboxykinase, EC 4.1.1.49
   ATP + Oxaloacetate -> ADP + CO2 + Phosphoenolpyruvate  (cytosol)

14. succinate dehydrogenase (irreversible) (menaquinone8)
   Menaquinone 8 + Succinate -> Fumarate + Menaquinol 8  (cytosol)
   Genes: 1116164.3.2819_29.peg or 1116164.3.2820_33.peg or 1116164.3.4831_27.peg

15. fumarate reductase, EC 1.3.99.1
   2-Demethylmenaquinol 8 + Fumarate -> 2-Demethylmenaquinone 8 + Succinate  (cytosol)
   Genes: 1116164.3.4780_26.peg or 1116164.3.4781_24.peg
   MetaNetX MNXR69006

16. succinate dehydrogenase (irreversible), EC 1.3.5.2
   Ubiquinone-8 + Succinate -> Fumarate + Ubiquinol-8  (cytosol)
   Genes: 1116164.3.2819_29.peg or 1116164.3.2820_33.peg or 1116164.3.4831_27.peg
   MetaNetX MNXR69008

17. fumarate reductase, EC 1.3.99.1
   Fumarate + Ubiquinol-8 -> Ubiquinone-8 + Succinate  (cytosol)

18. succinyl-CoA synthetase (ADP-forming), EC 6.2.1.5
   ATP + CoA + Succinate <-> ADP + phosphate + Succinyl-CoA  (cytosol)
   Genes: 1116164.3.2826_21.peg or 1116164.3.2827_20.peg
   MetaNetX MNXR4958

19. succinyl-CoA:enzyme N6-(dihydrolipoyl)lysine S-succinyltransferase, irreversible
   dihydrolipoamide + Succinyl-CoA -> S-Succinyldihydrolipoamide + CoA  (cytosol)
   Genes: 1116164.3.2824_11.peg or 1116164.3.2825_12.peg or 1116164.3.513_13.peg

20. Fumarase, EC 4.2.1.2
   Fumarate + H2O <-> L-malate  (cytosol)
   Genes: 1116164.3.1903_36.peg or 1116164.3.1904_34.peg or 1116164.3.4745_35.peg or 1116164.3.4763_36.peg
   Rhea 12463; KEGG R01082; MetaNetX MNXR99705

21. (S)-Malate:FAD oxidoreductase, irreversible
   FAD + L-malate -> FADH2 + Oxaloacetate  (cytosol)
   Genes: ECP03047772_RS13570

22. Malate dehydrogenase (ubiquinone 8 as acceptor), EC 1.1.5.4
   L-malate + Ubiquinone-8 -> Oxaloacetate + Ubiquinol-8  (cytosol)
   Genes: 1116164.3.2625_40.peg
   MetaNetX MNXR69427

23. malic enzyme (NAD), EC 1.1.1.38
   L-malate + NAD+ -> CO2 + NADH + Pyruvate  (cytosol)
   Genes: ECP03047772_RS20815
   MetaNetX MNXR3470

24. Citrate Lyase, EC 4.1.3.6
   Citrate -> Acetate + Oxaloacetate  (cytosol)
   Genes: ECP03047772_RS04710 or ECP03047772_RS04705 or ECP03047772_RS04715
   Rhea 10763; KEGG R00362; MetaNetX MNXR96731

25. succinate dehyrdogenase, EC 1.3.99.1
   FADH2 + Ubiquinone-8 <-> FAD + Ubiquinol-8  (cytosol)
   Genes: ((ECP03047772_RS24780 or ECP03047772_RS14575 or ECP03047772_RS24520) and (ECP03047772_RS14580 or ECP03047772_RS24515)) or ECP03047772_RS14565 or ECP03047772_RS14570
   MetaNetX MNXR84240

Genes: 1116164.3.2824_11.peg, 1116164.3.2825_12.peg, 1116164.3.513_13.peg, ECP03047772_RS02815, ECP03047772_RS08410, ECP03047772_RS04710, ECP03047772_RS04705, ECP03047772_RS04715, 1116164.3.4780_26.peg, 1116164.3.4781_24.peg, 1116164.3.1903_36.peg, 1116164.3.1904_34.peg, 1116164.3.4745_35.peg, 1116164.3.4763_36.peg, 1116164.3.1417_7.peg, 1116164.3.4619_41.peg, ECP03047772_RS13570, 1116164.3.1070_38.peg, 1116164.3.3756_38.peg, 1116164.3.2625_40.peg, ECP03047772_RS20815, 1116164.3.2817.peg, ECP03047772_RS24780, ECP03047772_RS14575, ECP03047772_RS24520, ECP03047772_RS14580, ECP03047772_RS24515, ECP03047772_RS14565, ECP03047772_RS14570, 1116164.3.2819_29.peg, 1116164.3.2820_33.peg, 1116164.3.4831_27.peg, 1116164.3.2826_21.peg, 1116164.3.2827_20.peg